Metabolic pathways - Cellulophaga lytica DSM 7489 (part 5 of 6)
KEGG pathway cly01100
Organism: Cellulophaga lytica DSM 7489 (Prokaryotes > Bacteria > Bacteroidota > Cellulophaga)
The steps and any description are KEGG's general ones. This genome's genes are matched to them by orthology.

Further reactions:
- Acetoacetyl-CoA <=> Acetoacetate. Succinyl-CoA + Acetoacetate <=> Succinate + Acetoacetyl-CoA (R00410, EC 2.8.3.5). Catalysed by 3-oxoacid CoA-transferase subunit A: Celly_1412; 3-oxoacid CoA-transferase subunit B: Celly_1410.
- Acetoacetyl-CoA <=> (S)-3-Hydroxybutanoyl-CoA. (S)-3-Hydroxybutanoyl-CoA + NADP+ <=> Acetoacetyl-CoA + NADPH + H+ (R01976, EC 1.1.1.157). Catalysed by 3-hydroxybutyryl-CoA dehydrogenase: Celly_3277.
- Propanoyl-CoA <=> 2-Methylacetoacetyl-CoA. Propanoyl-CoA + Acetyl-CoA <=> CoA + 2-Methylacetoacetyl-CoA (R00927, EC 2.3.1.16). Catalysed by acetyl-CoA acyltransferase: Celly_2544.
- L-Glutamate <=> L-Glutamine. L-Glutamine + H2O <=> L-Glutamate + Ammonia (R00256, EC 3.5.1.2, 6.3.5.5). Catalysed by glutaminase: Celly_0289; carbamoyl-phosphate synthase large subunit: Celly_0164, Celly_2615; carbamoyl-phosphate synthase small subunit: Celly_2174.
- 2-Oxoglutaramate <=> 2-Oxoglutarate. 2-Oxoglutaramate + H2O <=> 2-Oxoglutarate + Ammonia (R00269, EC 3.5.1.3). Catalysed by omega-amidase: Celly_1092.
- L-Glutamate <=> D-Glutamate (R00260, EC 5.1.1.3). Catalysed by glutamate racemase: Celly_1949.
- 2-Oxoglutarate <=> L-Glutamate. 2 L-Glutamate + NADP+ <=> L-Glutamine + 2-Oxoglutarate + NADPH + H+ (R00114, EC 1.4.1.13). Catalysed by glutamate synthase (NADPH) large chain: Celly_2035; glutamate synthase (NADPH) small chain: Celly_2034.
- L-Glutamate <=> (S)-1-Pyrroline-5-carboxylate. (S)-1-Pyrroline-5-carboxylate + NAD+ + 2 H2O <=> L-Glutamate + NADH + H+ (R00707, EC 1.2.1.88). Catalysed by 1-pyrroline-5-carboxylate dehydrogenase: Celly_0635.
- 2-Oxoglutarate <=> L-Glutamate. L-Glutamate + NAD+ + H2O <=> 2-Oxoglutarate + Ammonia + NADH + H+ (R00243, EC 1.4.1.3). Catalysed by glutamate dehydrogenase (NAD(P)+): Celly_1161.
- (4R)-4-Hydroxy-2-oxoglutarate <=> L-erythro-4-Hydroxyglutamate. L-erythro-4-Hydroxyglutamate + 2-Oxoglutarate <=> (4R)-4-Hydroxy-2-oxoglutarate + L-Glutamate (R05052, EC 2.6.1.1). Catalysed by aspartate aminotransferase: Celly_0582, Celly_0638.
- L-erythro-4-Hydroxyglutamate <=> L-1-Pyrroline-3-hydroxy-5-carboxylate. L-1-Pyrroline-3-hydroxy-5-carboxylate + NAD+ + 2 H2O <=> L-erythro-4-Hydroxyglutamate + NADH + H+ (R04444, EC 1.2.1.88). Catalysed by 1-pyrroline-5-carboxylate dehydrogenase: Celly_0635.
- L-erythro-4-Hydroxyglutamate <=> L-1-Pyrroline-3-hydroxy-5-carboxylate. L-1-Pyrroline-3-hydroxy-5-carboxylate + NADP+ + 2 H2O <=> L-erythro-4-Hydroxyglutamate + NADPH + H+ (R04445, EC 1.2.1.88). Catalysed by 1-pyrroline-5-carboxylate dehydrogenase: Celly_0635.
- L-erythro-4-Hydroxyglutamate <=> L-4-Hydroxyglutamate semialdehyde. L-erythro-4-Hydroxyglutamate + NADH + H+ <=> L-4-Hydroxyglutamate semialdehyde + NAD+ + H2O (R05051, EC 1.2.1.88). Catalysed by 1-pyrroline-5-carboxylate dehydrogenase: Celly_0635.
- Glycolaldehyde <=> Glycolate. Glycolaldehyde + NAD+ + H2O <=> Glycolate + NADH + H+ (R01333, EC 1.2.1.21). Catalysed by lactaldehyde dehydrogenase / glycolaldehyde dehydrogenase: Celly_0411.
- Glycine <=> L-2-Amino-3-oxobutanoic acid. Acetyl-CoA + Glycine <=> CoA + L-2-Amino-3-oxobutanoic acid (R00371, EC 2.3.1.29). Catalysed by glycine C-acetyltransferase: Celly_1244, Celly_2722.
- Glycine <=> L-Threonine. L-Threonine <=> Glycine + Acetaldehyde (R00751, EC 4.1.2.48). Catalysed by threonine aldolase: Celly_2715.
- alpha-Aminopropiononitrile <=> Alanine. alpha-Aminopropiononitrile + 2 H2O <=> Alanine + Ammonia (R03542, EC 3.5.5.1). Catalysed by nitrilase: Celly_0836.
- gamma-Amino-gamma-cyanobutanoate <=> Glutamate. gamma-Amino-gamma-cyanobutanoate + 2 H2O <=> Glutamate + Ammonia (R01887, EC 3.5.5.1). Catalysed by nitrilase: Celly_0836.
- L-Aspartate <=> D-Aspartate (R00491, EC 5.1.1.13). Catalysed by aspartate racemase: Celly_0378.
- Acetate <=> Acetyl adenylate. ATP + Acetate <=> Diphosphate + Acetyl adenylate (R00316, EC 6.2.1.1). Catalysed by acetyl-CoA synthetase: Celly_1908.
- Acetyl adenylate <=> Acetyl-CoA. Acetyl adenylate + CoA <=> AMP + Acetyl-CoA (R00236, EC 6.2.1.1). Catalysed by acetyl-CoA synthetase: Celly_1908.
- Acetaldehyde <=> Acetate. Acetaldehyde + NAD+ + H2O <=> Acetate + NADH + H+ (R00710, EC 1.2.1.3). Catalysed by aldehyde dehydrogenase (NAD+): Celly_1595.
- Acetaldehyde <=> Acetate. Acetaldehyde + NADP+ + H2O <=> Acetate + NADPH + H+ (R00711, EC 1.2.1.-). Catalysed by aldehyde dehydrogenase: Celly_1449.
- alpha-D-Ribose 1,2-cyclic phosphate 5-phosphate <=> D-Ribose 1,5-bisphosphate. alpha-D-Ribose 1,2-cyclic phosphate 5-phosphate + H2O <=> D-Ribose 1,5-bisphosphate (R10205, EC 3.1.4.55). Catalysed by phosphoribosyl 1,2-cyclic phosphate phosphodiesterase: Celly_2736.
- Methylglyoxal <=> Pyruvate. Methylglyoxal + NAD+ + H2O <=> Pyruvate + NADH + H+ (R00203, EC 1.2.1.22). Catalysed by lactaldehyde dehydrogenase / glycolaldehyde dehydrogenase: Celly_0411.
- Pyruvate <=> Acetyl-CoA. Pyruvate + CoA + NAD+ <=> Acetyl-CoA + CO2 + NADH + H+ (R00209, EC 1.2.1.104). Catalysed by pyruvate dehydrogenase E1 component subunit alpha: Celly_2071; pyruvate dehydrogenase E1 component subunit beta: Celly_1956; dihydrolipoyl dehydrogenase: Celly_0193, Celly_3023; pyruvate dehydrogenase E2 component (dihydrolipoyllysine-residue acetyltransferase): Celly_2072.
- Pyruvate <=> L-Cysteine. L-Cysteine + H2O <=> Hydrogen sulfide + Pyruvate + Ammonia (R00782, EC 4.4.1.13). Catalysed by cysteine-S-conjugate beta-lyase: Celly_1065, Celly_3145.
- L-Cystine <=> Thiocysteine. L-Cystine + H2O <=> Pyruvate + Ammonia + Thiocysteine (R02408, EC 4.4.1.13). Catalysed by cysteine-S-conjugate beta-lyase: Celly_1065, Celly_3145.
- L-Cysteate <=> 3-Sulfopyruvate. L-Cysteate + 2-Oxoglutarate <=> 3-Sulfopyruvate + L-Glutamate (R02433, EC 2.6.1.1). Catalysed by aspartate aminotransferase: Celly_0582, Celly_0638.
- D-Alanine <=> D-Alanyl-D-alanine. ATP + 2 D-Alanine <=> ADP + Orthophosphate + D-Alanyl-D-alanine (R01150, EC 6.3.2.4). Catalysed by D-alanine-D-alanine ligase: Celly_0565.
- Pyruvate <=> Mercaptopyruvate. Mercaptopyruvate + Thioredoxin <=> Hydrogen sulfide + Pyruvate + Thioredoxin disulfide (R03105, EC 2.8.1.2). Catalysed by thiosulfate/3-mercaptopyruvate sulfurtransferase: Celly_2187.
- 3-Sulfinylpyruvate <=> 3-Sulfino-L-alanine. 3-Sulfino-L-alanine + 2-Oxoglutarate <=> 3-Sulfinylpyruvate + L-Glutamate (R02619, EC 2.6.1.1). Catalysed by aspartate aminotransferase: Celly_0582, Celly_0638.
- L-Cysteine + [Enzyme]-cysteine <=> [Enzyme]-S-sulfanylcysteine. [Enzyme]-cysteine + L-Cysteine <=> [Enzyme]-S-sulfanylcysteine + L-Alanine (R07460, EC 2.8.1.7). Catalysed by cysteine desulfurase: Celly_0024.
- Mercaptopyruvate <=> L-Cysteine. L-Cysteine + 2-Oxoglutarate <=> Mercaptopyruvate + Glutamate (R00896, EC 2.6.1.1). Catalysed by aspartate aminotransferase: Celly_0582, Celly_0638.
- Methylglyoxal <=> Hydroxyacetone. Methylglyoxal + NADPH + H+ <=> Hydroxyacetone + NADP+ (R02528, EC 1.1.1.-). Catalysed by NADP-dependent alcohol dehydrogenase: Celly_2841.
- Phosphoenolpyruvate <=> Pyruvate. Nucleoside triphosphate + Pyruvate <=> NDP + Phosphoenolpyruvate (R02320, EC 2.7.1.40). Catalysed by pyruvate kinase: Celly_1256.
- 2-Oxoglutarate <=> Succinyl-CoA. 2-Oxoglutarate + CoA + NAD+ <=> Succinyl-CoA + CO2 + NADH + H+ (R08549, EC 1.2.1.105). Catalysed by 2-oxoglutarate dehydrogenase E1 component: Celly_1820; dihydrolipoyl dehydrogenase: Celly_0193, Celly_3023; 2-oxoglutarate dehydrogenase E2 component (dihydrolipoamide succinyltransferase): Celly_0487, Celly_1821.
- D-Glutamate <=> D-Glutamine. D-Glutamine + H2O <=> D-Glutamate + Ammonia (R01579, EC 3.5.1.2). Catalysed by glutaminase: Celly_0289.
- (S)-Methylmalonate semialdehyde <=> Methylmalonate. (S)-Methylmalonate semialdehyde + NAD+ + H2O <=> Methylmalonate + NADH + H+ (R03869, EC 1.2.1.3). Catalysed by aldehyde dehydrogenase (NAD+): Celly_1595.
- D-Phenylalanine <=> Phenylpyruvate. D-Phenylalanine + H2O + Quinone <=> Phenylpyruvate + Ammonia + Hydroquinone (R01374, EC 1.4.5.1). Catalysed by D-amino-acid dehydrogenase: Celly_3235.
- Phenylpyruvate <=> 2-Hydroxyphenylacetate. Phenylpyruvate + Oxygen <=> 2-Hydroxyphenylacetate + CO2 (R01372, EC 1.13.11.27). Catalysed by 4-hydroxyphenylpyruvate dioxygenase: Celly_1077.
- 2-Phenylacetamide <=> Phenylacetic acid. 2-Phenylacetamide + H2O <=> Phenylacetic acid + Ammonia (R02540, EC 3.5.1.4). Catalysed by amidase: Celly_0477.
- L-Phenylalanine <=> L-Tyrosine. Tetrahydrobiopterin + L-Phenylalanine + Oxygen <=> Dihydrobiopterin + L-Tyrosine + H2O (R01795, EC 1.14.16.1). Catalysed by phenylalanine-4-hydroxylase: Celly_0690.
- Mandelonitrile <=> Prunasin. Prunasin + H2O <=> Mandelonitrile + D-Glucose (R02558, EC 3.2.1.21). Catalysed by beta-glucosidase: Celly_1282, Celly_3249.
- Prunasin <=> Amygdalin. Prunasin + D-Glucose <=> Amygdalin + H2O (R02985, EC 3.2.1.21). Catalysed by beta-glucosidase: Celly_1282, Celly_3249.
- Quercetin <=> Isoquercitrin. Isoquercitrin + H2O <=> Quercetin + beta-D-Glucose (R13065, EC 3.2.1.21). Catalysed by beta-glucosidase: Celly_1282, Celly_3249.
- Itaconate <=> Itaconyl-CoA. ATP + Itaconate + CoA <=> ADP + Orthophosphate + Itaconyl-CoA (R02404, EC 6.2.1.5). Catalysed by succinyl-CoA synthetase alpha subunit: Celly_2964; succinyl-CoA synthetase beta subunit: Celly_0104.
- GTP <=> Guanosine 3'-diphosphate 5'-triphosphate. ATP + GTP <=> AMP + Guanosine 3'-diphosphate 5'-triphosphate (R00429, EC 2.7.6.5). Catalysed by GTP diphosphokinase / guanosine-3',5'-bis(diphosphate) 3'-diphosphatase: Celly_0277.
- Guanosine 3'-diphosphate 5'-triphosphate <=> Guanosine 3',5'-bis(diphosphate). Guanosine 3'-diphosphate 5'-triphosphate + H2O <=> Guanosine 3',5'-bis(diphosphate) + Orthophosphate (R03409, EC 3.6.1.11, 3.6.1.40). Catalysed by exopolyphosphatase / guanosine-5'-triphosphate,3'-diphosphate pyrophosphatase: Celly_2568.
- Guanosine 3',5'-bis(diphosphate) <=> GDP. Guanosine 3',5'-bis(diphosphate) + H2O <=> GDP + Diphosphate (R00336, EC 3.1.7.2). Catalysed by GTP diphosphokinase / guanosine-3',5'-bis(diphosphate) 3'-diphosphatase: Celly_0277.
- GDP <=> GTP. GTP + Pyruvate <=> GDP + Phosphoenolpyruvate (R00430, EC 2.7.1.40). Catalysed by pyruvate kinase: Celly_1256.
- Xanthosine 5'-phosphate <=> Xanthosine. Xanthosine 5'-phosphate + H2O <=> Xanthosine + Orthophosphate (R02719, EC 3.1.3.5). Catalysed by 5'/3'-nucleotidase: Celly_0784.
- Xanthosine <=> Xanthine. Xanthosine + Orthophosphate <=> Xanthine + alpha-D-Ribose 1-phosphate (R02297, EC 2.4.2.1). Catalysed by purine-nucleoside phosphorylase: Celly_0806.
- dGTP <=> dGMP. dGTP + H2O <=> dGMP + Diphosphate (R01855, EC 3.6.1.-). Catalysed by XTP/dITP diphosphohydrolase: Celly_0322.
- dGTP <=> Deoxyguanosine. dGTP + H2O <=> Deoxyguanosine + Triphosphate (R01856, EC 3.1.5.1). Catalysed by dGTPase: Celly_1651.
- Deoxyguanosine <=> dGMP. dGMP + H2O <=> Deoxyguanosine + Orthophosphate (R01968, EC 3.1.3.5). Catalysed by 5'/3'-nucleotidase: Celly_0784.
- Deoxyguanosine <=> Guanine. Deoxyguanosine + Orthophosphate <=> Guanine + 2-Deoxy-D-ribose 1-phosphate (R01969, EC 2.4.2.1). Catalysed by purine-nucleoside phosphorylase: Celly_0806.
- Dihydrofolate <=> Folate. Dihydrofolate + NAD+ <=> Folate + NADH + H+ (R02235, EC 1.5.1.3). Catalysed by dihydrofolate reductase: Celly_1950.
- Folate <=> Tetrahydrofolate. Tetrahydrofolate + 2 NAD+ <=> Folate + 2 NADH + 2 H+ (R00937, EC 1.5.1.3). Catalysed by dihydrofolate reductase: Celly_1950.
- Tetrahydrofolate <=> 10-Formyltetrahydrofolate. 10-Formyltetrahydrofolate + H2O <=> Formate + Tetrahydrofolate (R00944, EC 3.5.1.10). Catalysed by formyltetrahydrofolate deformylase: Celly_0354.
- Folinic acid <=> 5,10-Methenyltetrahydrofolate. ATP + Folinic acid + H+ <=> ADP + Orthophosphate + 5,10-Methenyltetrahydrofolate (R02301, EC 6.3.3.2). Catalysed by 5-formyltetrahydrofolate cyclo-ligase: Celly_1074.
- Tetrahydrofolate <=> 10-Formyltetrahydrofolate. L-Methionyl-tRNA + 10-Formyltetrahydrofolate <=> Tetrahydrofolate + N-Formylmethionyl-tRNA (R03940, EC 2.1.2.9). Catalysed by methionyl-tRNA formyltransferase: Celly_3179.
- Tetrahydrofolate <=> 5,10-Methenyltetrahydrofolate. 5'-Phosphoribosylglycinamide + 5,10-Methenyltetrahydrofolate + H2O <=> 5'-Phosphoribosyl-N-formylglycinamide + Tetrahydrofolate (R04326, EC 2.1.2.2). Catalysed by phosphoribosylglycinamide formyltransferase 1: Celly_1251.
- Folate <=> Tetrahydrofolate. Tetrahydrofolate + 2 NADP+ <=> Folate + 2 NADPH + 2 H+ (R00940, EC 1.5.1.3). Catalysed by dihydrofolate reductase: Celly_1950.
- Dihydrofolate <=> Folate. Dihydrofolate + NADP+ <=> Folate + NADPH + H+ (R02236, EC 1.5.1.3). Catalysed by dihydrofolate reductase: Celly_1950.
- L-Methionine <=> Methanethiol. O-Acetyl-L-homoserine + Methanethiol <=> L-Methionine + Acetate (R00651, EC 2.5.1.49). Catalysed by O-acetylhomoserine (thiol)-lyase: Celly_1964.
- Thiosulfate <=> Sulfite. Thiosulfate + Cyanide ion <=> Sulfite + Thiocyanate (R01931, EC 2.8.1.1). Catalysed by thiosulfate/3-mercaptopyruvate sulfurtransferase: Celly_2187; thiosulfate sulfurtransferase: Celly_2088.
- Adenosine <=> Adenine. Adenosine + Orthophosphate <=> Adenine + alpha-D-Ribose 1-phosphate (R01561, EC 2.4.2.1). Catalysed by purine-nucleoside phosphorylase: Celly_0806.
- AMP <=> Adenine. AMP + Diphosphate <=> Adenine + 5-Phospho-alpha-D-ribose 1-diphosphate (R00190, EC 2.4.2.7). Catalysed by adenine phosphoribosyltransferase: Celly_2393.
- dATP <=> dADP. dATP + Pyruvate <=> dADP + Phosphoenolpyruvate (R01138, EC 2.7.1.40). Catalysed by pyruvate kinase: Celly_1256.
- dADP <=> dAMP. ATP + dAMP <=> ADP + dADP (R01547, EC 2.7.4.3). Catalysed by adenylate kinase: Celly_2113.
- dAMP <=> Deoxyadenosine. dAMP + H2O <=> Deoxyadenosine + Orthophosphate (R02088, EC 3.1.3.5). Catalysed by 5'/3'-nucleotidase: Celly_0784.
- Deoxyadenosine <=> Adenine. Deoxyadenosine + Orthophosphate <=> Adenine + 2-Deoxy-D-ribose 1-phosphate (R02557, EC 2.4.2.1). Catalysed by purine-nucleoside phosphorylase: Celly_0806.
- dAMP <=> Deoxyadenosine. ATP + Deoxyadenosine <=> ADP + dAMP (R02089, EC 2.7.1.76). Catalysed by deoxyadenosine/deoxycytidine kinase: Celly_1960.
- L-Methionine <=> Methanethiol. L-Methionine + H2O <=> Methanethiol + Ammonia + 2-Oxobutanoate (R00654, EC 4.4.1.11). Catalysed by methionine-gamma-lyase: Celly_3025.
- L-Methionine <=> L-Methionine S-oxide. L-Methionine + Thioredoxin disulfide + H2O <=> L-Methionine S-oxide + Thioredoxin (R02025, EC 1.8.4.14). Catalysed by L-methionine (R)-S-oxide reductase: Celly_0774.
- Cob(I)yrinate a,c diamide <=> Adenosyl cobyrinate a,c diamide. Cob(I)yrinate a,c diamide + ATP <=> Adenosyl cobyrinate a,c diamide + Triphosphate (R05220, EC 2.5.1.17). Catalysed by cob(I)alamin adenosyltransferase: Celly_0041.
- 1-(5'-Phosphoribosyl)-5-amino-4-imidazolecarboxamide <=> 5-Amino-4-imidazolecarboxyamide. 1-(5'-Phosphoribosyl)-5-amino-4-imidazolecarboxamide + Diphosphate <=> 5-Amino-4-imidazolecarboxyamide + 5-Phospho-alpha-D-ribose 1-diphosphate (R04378, EC 2.4.2.7). Catalysed by adenine phosphoribosyltransferase: Celly_2393.
- Hypoxanthine <=> Deoxyinosine. Deoxyinosine + Orthophosphate <=> Hypoxanthine + 2-Deoxy-D-ribose 1-phosphate (R02748, EC 2.4.2.1). Catalysed by purine-nucleoside phosphorylase: Celly_0806.
- Dimethylallyl diphosphate <=> tRNA containing 6-isopentenyladenosine. Dimethylallyl diphosphate + tRNA adenine <=> Diphosphate + tRNA containing 6-isopentenyladenosine (R01122, EC 2.5.1.75). Catalysed by tRNA dimethylallyltransferase: Celly_3282.
- 3-Methyl-2-oxobutanoic acid <=> [Dihydrolipoyllysine-residue (2-methylpropanoyl)transferase] S-(2-methylpropanoyl)dihydrolipoyllysine. 3-Methyl-2-oxobutanoic acid + Enzyme N6-(lipoyl)lysine <=> [Dihydrolipoyllysine-residue (2-methylpropanoyl)transferase] S-(2-methylpropanoyl)dihydrolipoyllysine + CO2 (R01701, EC 1.2.4.4). Catalysed by 2-oxoisovalerate dehydrogenase E1 component: Celly_2922.
- 2-Oxobutanoate <=> 2-(alpha-Hydroxypropyl)thiamine diphosphate. 2-Oxobutanoate + Thiamin diphosphate <=> 2-(alpha-Hydroxypropyl)thiamine diphosphate + CO2 (R10996, EC 1.2.4.4). Catalysed by 2-oxoisovalerate dehydrogenase E1 component: Celly_2922.
- 2-(alpha-Hydroxypropyl)thiamine diphosphate <=> Enzyme N6-(S-propyldihydrolipoyl)lysine. 2-(alpha-Hydroxypropyl)thiamine diphosphate + Enzyme N6-(lipoyl)lysine <=> Enzyme N6-(S-propyldihydrolipoyl)lysine + Thiamin diphosphate (R10997, EC 1.2.4.4). Catalysed by 2-oxoisovalerate dehydrogenase E1 component: Celly_2922.
- (S)-3-Methyl-2-oxopentanoic acid <=> [Dihydrolipoyllysine-residue (2-methylpropanoyl)transferase] S-(2-methylbutanoyl)dihydrolipoyllysine. (S)-3-Methyl-2-oxopentanoic acid + Enzyme N6-(lipoyl)lysine <=> [Dihydrolipoyllysine-residue (2-methylpropanoyl)transferase] S-(2-methylbutanoyl)dihydrolipoyllysine + CO2 (R04225, EC 1.2.4.4). Catalysed by 2-oxoisovalerate dehydrogenase E1 component: Celly_2922.
- alpha-D-Glucose <=> D-Fructose (R00878, EC 5.3.1.5). Catalysed by xylose isomerase: Celly_3093.
- D-Fructose <=> D-Fructose 6-phosphate. ATP + D-Fructose <=> ADP + D-Fructose 6-phosphate (R00760, EC 2.7.1.4). Catalysed by fructokinase: Celly_2886.
- D-Fructose 1-phosphate <=> Glycerone phosphate. D-Fructose 1-phosphate <=> Glycerone phosphate + D-Glyceraldehyde (R02568, EC 4.1.2.13). Catalysed by fructose-bisphosphate aldolase, class II: Celly_0650.
- alpha-D-Glucose <=> beta-D-Glucose (R01602, EC 5.1.3.3). Catalysed by aldose 1-epimerase: Celly_0413, Celly_1099.
- beta-D-Glucose <=> beta-D-Glucose 6-phosphate. Polyphosphate + beta-D-Glucose <=> Polyphosphate + beta-D-Glucose 6-phosphate (R02187, EC 2.7.1.63). Catalysed by polyphosphate glucokinase: Celly_2272.
- CTP <=> CMP. CTP + H2O <=> CMP + Diphosphate (R00515, EC 3.6.1.-). Catalysed by nucleoside triphosphate pyrophosphatase: Celly_3152.
- CMP <=> Cytidine. CMP + H2O <=> Cytidine + Orthophosphate (R00511, EC 3.1.3.5). Catalysed by 5'/3'-nucleotidase: Celly_0784.
- Cytidine <=> Uridine. Cytidine + H2O <=> Uridine + Ammonia (R01878, EC 3.5.4.5). Catalysed by cytidine deaminase: Celly_2070.
- CMP <=> Cytidine. ATP + Cytidine <=> ADP + CMP (R00513, EC 2.7.1.48). Catalysed by uridine kinase: Celly_0243.
- CMP <=> Cytidine. UTP + Cytidine <=> UDP + CMP (R00516). Catalysed by uridine kinase: Celly_0243.
- CMP <=> Cytidine. GTP + Cytidine <=> GDP + CMP (R00517, EC 2.7.1.48). Catalysed by uridine kinase: Celly_0243.
- CMP <=> Cytidine. dATP + Cytidine <=> dADP + CMP (R01548). Catalysed by uridine kinase: Celly_0243.
- CMP <=> Cytidine. dGTP + Cytidine <=> dGDP + CMP (R02091). Catalysed by uridine kinase: Celly_0243.
- CMP <=> Cytidine. dCTP + Cytidine <=> dCDP + CMP (R02371). Catalysed by uridine kinase: Celly_0243.
- CMP <=> Cytidine. dUTP + Cytidine <=> dUDP + CMP (R02372). Catalysed by uridine kinase: Celly_0243.
- CDP <=> CMP. ATP + CMP <=> ADP + CDP (R00512, EC 2.7.4.25). Catalysed by CMP/dCMP kinase: Celly_0180.
- dUMP <=> dCMP. dCMP + H2O <=> dUMP + Ammonia (R01663, EC 3.5.4.12). Catalysed by dCMP deaminase: Celly_1597.
- L-Serine <=> Dehydroalanine. L-Serine <=> Dehydroalanine + H2O (R00590, EC 4.3.1.17). Catalysed by L-serine dehydratase: Celly_2679.
- L-Serine <=> L-Cysteine. L-Serine + Hydrogen sulfide <=> L-Cysteine + H2O (R00891, EC 4.2.1.22). Catalysed by cystathionine beta-synthase: Celly_2204, Celly_2721.
- L-Serine <=> 5,10-Methylenetetrahydromethanopterin. L-Serine + 5,6,7,8-Tetrahydromethanopterin <=> 5,10-Methylenetetrahydromethanopterin + Glycine + H2O (R09099, EC 2.1.2.1). Catalysed by glycine hydroxymethyltransferase: Celly_2656.
- Chitobiose <=> N-Acetyl-D-glucosamine. Chitobiose + H2O <=> 2 N-Acetyl-D-glucosamine (R00022, EC 3.2.1.52). Catalysed by beta-N-acetylhexosaminidase: Celly_0240, Celly_0751, Celly_2607; hexosaminidase: Celly_0065, Celly_2337.
- Uroporphyrinogen I <=> Coproporphyrinogen I. Uroporphyrinogen I <=> Coproporphyrinogen I + 4 CO2 (R04972, EC 4.1.1.37). Catalysed by uroporphyrinogen decarboxylase: Celly_1549.
- Protoporphyrin <=> Magnesium protoporphyrin. ATP + Protoporphyrin + Magnesium cation + H2O <=> ADP + Orthophosphate + Magnesium protoporphyrin + 2 H+ (R03877, EC 6.6.1.1). Catalysed by magnesium chelatase subunit I: Celly_2532.
- Heme <=> Heme O. Heme + H2O + trans,trans-Farnesyl diphosphate <=> Heme O + Diphosphate (R07411, EC 2.5.1.141). Catalysed by heme o synthase: Celly_1882.
- Heme O <=> Heme A. Heme O + H2O + 2 Acceptor <=> Heme A + 2 Reduced acceptor (R07412, EC 1.17.99.9). Catalysed by heme a synthase: Celly_0089.
- Hydroxyproline <=> L-1-Pyrroline-3-hydroxy-5-carboxylate. Hydroxyproline + NAD+ <=> L-1-Pyrroline-3-hydroxy-5-carboxylate + NADH + H+ (R03291, EC 1.5.1.2). Catalysed by pyrroline-5-carboxylate reductase: Celly_0655, Celly_0824.
- Hydroxyproline <=> L-1-Pyrroline-3-hydroxy-5-carboxylate. Hydroxyproline + NADP+ <=> L-1-Pyrroline-3-hydroxy-5-carboxylate + NADPH + H+ (R03293, EC 1.5.1.2). Catalysed by pyrroline-5-carboxylate reductase: Celly_0655, Celly_0824.
- alpha-D-Ribose 1-phosphate <=> D-Ribose 5-phosphate (R01057, EC 5.4.2.2). Catalysed by phosphoglucomutase: Celly_2561.
- UMP <=> UTP. UTP + H2O <=> UMP + Diphosphate (R00662, EC 3.6.1.-). Catalysed by nucleoside triphosphate pyrophosphatase: Celly_3152.
- UMP <=> Uridine. UMP + H2O <=> Uridine + Orthophosphate (R00963, EC 3.1.3.5). Catalysed by 5'/3'-nucleotidase: Celly_0784.
- UMP <=> Uracil. UMP + Diphosphate <=> Uracil + 5-Phospho-alpha-D-ribose 1-diphosphate (R00966, EC 2.4.2.9). Catalysed by pyrimidine operon attenuation protein / uracil phosphoribosyltransferase: Celly_0177, Celly_0403.
- UMP <=> Uridine. UTP + Uridine <=> UDP + UMP (R00967). Catalysed by uridine kinase: Celly_0243.
- UMP <=> Uridine. GTP + Uridine <=> GDP + UMP (R00968, EC 2.7.1.48). Catalysed by uridine kinase: Celly_0243.
- UMP <=> Uridine. ITP + Uridine <=> IDP + UMP (R00970). Catalysed by uridine kinase: Celly_0243.
- UMP <=> Uridine. dGTP + Uridine <=> dGDP + UMP (R01880). Catalysed by uridine kinase: Celly_0243.
- UMP <=> Uridine. dTTP + Uridine <=> dTDP + UMP (R02097). Catalysed by uridine kinase: Celly_0243.
- UMP <=> Uridine. dCTP + Uridine <=> dCDP + UMP (R02327). Catalysed by uridine kinase: Celly_0243.
- UMP <=> Uridine. dUTP + Uridine <=> dUDP + UMP (R02332). Catalysed by uridine kinase: Celly_0243.
- Thiamin diphosphate <=> Thiamin monophosphate. Thiamin diphosphate + H2O <=> Thiamin monophosphate + Orthophosphate (R00615, EC 3.6.1.-). Catalysed by ribosome biogenesis GTPase / thiamine phosphate phosphatase: Celly_1988.
- Thiamin diphosphate <=> Thiamin triphosphate. Thiamin diphosphate + ADP <=> Thiamin triphosphate + AMP (R11319, EC 2.7.4.3). Catalysed by adenylate kinase: Celly_2113.
- Menaquinone <=> Menaquinol. Menaquinone + H+ + NADH <=> Menaquinol + NAD+ (R02964, EC 1.6.5.2). Catalysed by NAD(P)H dehydrogenase (quinone): Celly_1446.
- 2-Polyprenyl-6-methoxy-1,4-benzoquinone <=> 2-Polyprenyl-3-methyl-6-methoxy-1,4-benzoquinone. 2-Polyprenyl-6-methoxy-1,4-benzoquinone + S-Adenosyl-L-methionine <=> 2-Polyprenyl-3-methyl-6-methoxy-1,4-benzoquinone + S-Adenosyl-L-homocysteine (R08774). Catalysed by demethylmenaquinone methyltransferase / 2-methoxy-6-polyprenyl-1,4-benzoquinol methylase: Celly_0646.
- Links Ubiquinol and Ubiquinone. 2 Ubiquinol + Oxygen + 4 H+ <=> 2 Ubiquinone + 2 H2O + 4 H+ (R11325, EC 7.1.1.7). Catalysed by cytochrome bd ubiquinol oxidase subunit I: Celly_3189; cytochrome bd ubiquinol oxidase subunit II: Celly_3190.
- meso-2,6-Diaminoheptanedioate <=> UDP-N-acetylmuramoyl-L-alanyl-gamma-D-glutamyl-meso-2,6-diaminopimelate. ATP + UDP-N-acetylmuramoyl-L-alanyl-D-glutamate + meso-2,6-Diaminoheptanedioate <=> ADP + Orthophosphate + UDP-N-acetylmuramoyl-L-alanyl-gamma-D-glutamyl-meso-2,6-diaminopimelate (R02788, EC 6.3.2.13). Catalysed by UDP-N-acetylmuramoyl-L-alanyl-D-glutamate--2,6-diaminopimelate ligase: Celly_2018.
- UDP-N-acetylmuramoyl-L-alanyl-gamma-D-glutamyl-meso-2,6-diaminopimelate <=> UDP-N-acetylmuramoyl-L-alanyl-D-glutamyl-6-carboxy-L-lysyl-D-alanyl-D-alanine. ATP + UDP-N-acetylmuramoyl-L-alanyl-gamma-D-glutamyl-meso-2,6-diaminopimelate + D-Alanyl-D-alanine <=> ADP + Orthophosphate + UDP-N-acetylmuramoyl-L-alanyl-D-glutamyl-6-carboxy-L-lysyl-D-alanyl-D-alanine (R04617, EC 6.3.2.10). Catalysed by UDP-N-acetylmuramoyl-tripeptide--D-alanyl-D-alanine ligase: Celly_2067.
- UDP-N-acetylmuramoyl-L-alanyl-D-glutamyl-6-carboxy-L-lysyl-D-alanyl-D-alanine <=> Undecaprenyl-diphospho-N-acetylmuramoyl-L-alanyl-D-glutamyl-meso-2,6-diaminopimeloyl-D-alanyl-D-alanine. UDP-N-acetylmuramoyl-L-alanyl-D-glutamyl-6-carboxy-L-lysyl-D-alanyl-D-alanine + di-trans,poly-cis-Undecaprenyl phosphate <=> UMP + Undecaprenyl-diphospho-N-acetylmuramoyl-L-alanyl-D-glutamyl-meso-2,6-diaminopimeloyl-D-alanyl-D-alanine (R05630, EC 2.7.8.13). Catalysed by phospho-N-acetylmuramoyl-pentapeptide-transferase: Celly_2019.
- Undecaprenyl-diphospho-N-acetylmuramoyl-L-alanyl-D-glutamyl-meso-2,6-diaminopimeloyl-D-alanyl-D-alanine <=> Undecaprenyl-diphospho-N-acetylmuramoyl-(N-acetylglucosamine)-L-alanyl-D-glutamyl-meso-2,6-diaminopimeloyl-D-alanyl-D-alanine. Undecaprenyl-diphospho-N-acetylmuramoyl-L-alanyl-D-glutamyl-meso-2,6-diaminopimeloyl-D-alanyl-D-alanine + UDP-N-acetyl-alpha-D-glucosamine <=> Undecaprenyl-diphospho-N-acetylmuramoyl-(N-acetylglucosamine)-L-alanyl-D-glutamyl-meso-2,6-diaminopimeloyl-D-alanyl-D-alanine + UDP (R05032, EC 2.4.1.227). Catalysed by UDP-N-acetylglucosamine--N-acetylmuramyl-(pentapeptide) pyrophosphoryl-undecaprenol N-acetylglucosamine transferase: Celly_2022.
- UDP-glucose <=> alpha,alpha'-Trehalose 6-phosphate. UDP-glucose + alpha-D-Glucose 6-phosphate <=> UDP + alpha,alpha'-Trehalose 6-phosphate (R02737, EC 2.4.1.15). Catalysed by trehalose 6-phosphate synthase/phosphatase: Celly_2540.
- alpha,alpha'-Trehalose 6-phosphate <=> alpha,alpha-Trehalose. alpha,alpha'-Trehalose 6-phosphate + H2O <=> alpha,alpha-Trehalose + Orthophosphate (R02778, EC 3.1.3.12). Catalysed by trehalose 6-phosphate synthase/phosphatase: Celly_2540.
- Cellobiose <=> D-Glucose. Cellobiose + H2O <=> 2 D-Glucose (R00306, EC 3.2.1.21). Catalysed by beta-glucosidase: Celly_1282, Celly_3249.
- Cellulose <=> Cellodextrin. Cellulose + H2O <=> Cellulose + Cellodextrin (R11307, EC 3.2.1.4). Catalysed by endoglucanase: Celly_0269, Celly_0965.
- Cellodextrin <=> Cellobiose. Cellodextrin + (n-2) H2O <=> (n-2) D-Glucose + Cellobiose (R02887, EC 3.2.1.21). Catalysed by beta-glucosidase: Celly_1282, Celly_3249.
- Cellodextrin <=> Cellobiose (R11308, EC 3.2.1.4). Catalysed by endoglucanase: Celly_0269, Celly_0965.
- beta-D-Glucoside <=> D-Glucose. beta-D-Glucoside + H2O <=> D-Glucose + ROH (R03527, EC 3.2.1.21). Catalysed by beta-glucosidase: Celly_1282, Celly_3249.
- D-Glucuronolactone <=> D-Glucarate. D-Glucuronolactone + NAD+ + 2 H2O <=> D-Glucarate + NADH + H+ (R02957, EC 1.2.1.3). Catalysed by aldehyde dehydrogenase (NAD+): Celly_1595.
- O-Succinyl-L-homoserine <=> L-Homocysteine. O-Succinyl-L-homoserine + Hydrogen sulfide <=> L-Homocysteine + Succinate (R01288, EC 2.5.1.-). Catalysed by O-succinylhomoserine sulfhydrylase: Celly_1966.
- Indole-3-acetaldehyde <=> Indole-3-acetate. Indole-3-acetaldehyde + NAD+ + H2O <=> Indole-3-acetate + NADH + H+ (R02678, EC 1.2.1.3). Catalysed by aldehyde dehydrogenase (NAD+): Celly_1595.
- (Indol-3-yl)acetamide <=> Indole-3-acetate. (Indol-3-yl)acetamide + H2O <=> Indole-3-acetate + Ammonia (R03096, EC 3.5.1.4). Catalysed by amidase: Celly_0477.
- 3-Indoleacetonitrile <=> Indole-3-acetate. 3-Indoleacetonitrile + 2 H2O <=> Indole-3-acetate + Ammonia (R03093, EC 3.5.5.1). Catalysed by nitrilase: Celly_0836.
- L-Formylkynurenine <=> Formylanthranilate. L-Formylkynurenine + H2O <=> Formylanthranilate + L-Alanine (R03936, EC 3.7.1.3). Catalysed by kynureninase: Celly_0597.
- Anthranilate <=> L-Kynurenine. L-Kynurenine + H2O <=> Anthranilate + L-Alanine (R00987, EC 3.7.1.3). Catalysed by kynureninase: Celly_0597.
- 3-Hydroxyanthranilate <=> Cinnavalininate. 2 3-Hydroxyanthranilate + 4 Oxygen <=> Cinnavalininate + 2 Superoxide + 2 Hydrogen peroxide + 2 H+ (R02670, EC 1.11.1.6). Catalysed by catalase: Celly_3031.
- Nicotinate D-ribonucleotide <=> Nicotinate D-ribonucleoside. Nicotinate D-ribonucleotide + H2O <=> Nicotinate D-ribonucleoside + Orthophosphate (R03346, EC 3.1.3.5). Catalysed by 5'/3'-nucleotidase: Celly_0784.
- Nicotinate D-ribonucleoside <=> Nicotinate. Nicotinate D-ribonucleoside + Orthophosphate <=> Nicotinate + alpha-D-Ribose 1-phosphate + H+ (R02295, EC 2.4.2.1). Catalysed by purine-nucleoside phosphorylase: Celly_0806.
- NAD+ <=> NADP+. ATP + NAD+ <=> ADP + NADP+ (R00104, EC 2.7.1.23). Catalysed by NAD+ kinase: Celly_1943.
- NAD+ <=> Nicotinamide. NAD+ + Histone N6-acetyl-L-lysine + H2O <=> Nicotinamide + Histone-L-lysine + O-Acetyl-ADP-ribose + H+ (R10633, EC 2.3.1.286). Catalysed by NAD-dependent protein deacetylase/lipoamidase: Celly_0142.
- NAD+ <=> Nicotinamide. NAD+ + Protein N6-acetyl-L-lysine + H2O <=> Nicotinamide + Protein lysine + O-Acetyl-ADP-ribose + H+ (R10634, EC 2.3.1.286). Catalysed by NAD-dependent protein deacetylase/lipoamidase: Celly_0142.
- dGDP <=> dGTP. dGTP + Pyruvate <=> dGDP + Phosphoenolpyruvate (R01858, EC 2.7.1.40). Catalysed by pyruvate kinase: Celly_1256.
- dGDP <=> dGMP. ATP + dGMP <=> ADP + dGDP (R02090, EC 2.7.4.8). Catalysed by guanylate kinase: Celly_1659.
- dCDP <=> dCMP. ATP + dCMP <=> ADP + dCDP (R01665, EC 2.7.4.25). Catalysed by CMP/dCMP kinase: Celly_0180.
- Links Enzyme N6-(lipoyl)lysine + 4-Methyl-2-oxopentanoate and [Dihydrolipoyllysine-residue (2-methylpropanoyl)transferase] S-(3-methylbutanoyl)dihydrolipoyllysine. 4-Methyl-2-oxopentanoate + Enzyme N6-(lipoyl)lysine <=> [Dihydrolipoyllysine-residue (2-methylpropanoyl)transferase] S-(3-methylbutanoyl)dihydrolipoyllysine + CO2 (R01702, EC 1.2.4.4). Catalysed by 2-oxoisovalerate dehydrogenase E1 component: Celly_2922.
- (Alginate)n <=> Oligouronide with 4-deoxy-alpha-L-erythro-hex-4-enopyranuronosyl group (R03706, EC 4.2.2.3). Catalysed by poly(beta-D-mannuronate) lyase: Celly_0294.
- L-Alanine <=> Pyruvate. L-Alanine + NAD+ + H2O <=> Pyruvate + Ammonia + NADH + H+ (R00396, EC 1.4.1.1). Catalysed by alanine dehydrogenase: Celly_0906, Celly_2973.
- L-Alanine <=> D-Alanine (R00401, EC 5.1.1.1). Catalysed by alanine racemase: Celly_1183.
- 4-Guanidinobutanamide <=> 4-Guanidinobutanoate. 4-Guanidinobutanamide + H2O <=> 4-Guanidinobutanoate + Ammonia (R03180, EC 3.5.1.4). Catalysed by amidase: Celly_0477.
- Indole <=> L-Tryptophan. L-Serine + Indole <=> L-Tryptophan + H2O (R00674, EC 4.2.1.20). Catalysed by tryptophan synthase alpha chain: Celly_0550; tryptophan synthase beta chain: Celly_0549.
